Pathway: Nitrogen cycle - Romboutsia sp. CE17
KEGG pathway roc01310
Organism: Romboutsia sp. CE17 (Prokaryotes > Bacteria > Clostridia > Romboutsia)
Derived from the reference map by orthology, which does not show that the pathway is active here.
Class: Pathway map

## Reactions
  Nitrogen => Ammonia. 16 ATP + Nitrogen + 8 Reduced ferredoxin + 8 H+ + 16 H2O <=> 16 Orthophosphate + 16 ADP + 8 Oxidized ferredoxin + 2 Ammonia + Hydrogen (R05185, EC 1.18.6.1). Catalysed by nitrogenase iron protein NifH: HF520_04235.
